lupulone and humulone biosynthesis in Isoalcanivorax pacificus
Subsystem of Alcanivorax-pacificus (paromita98/RECONSTRUCTION-OF-GENOME-SCALE-METABOLIC-MODEL), a genome-scale metabolic model of Isoalcanivorax pacificus. It holds 3 reactions and 2 genes.

- ATP + CoA + Acetate => PPi + H+ + AMP + Acetyl-CoA in the cytosol. Acetate:CoA ligase (AMP-forming) (EC 6.2.1.1), encoded by NZ_CP004387_1_3467316_3469235 or NZ_CP004387_1_3580143_3582077. KEGG R00235; MetaNetX MNXR95413.
- ATP + Acetate => PPi + Acetyl adenylate in the cytosol. ATP:acetate adenylyltransferase (EC 6.2.1.1), encoded by NZ_CP004387_1_3467316_3469235 or NZ_CP004387_1_3580143_3582077. KEGG R00316; MetaNetX MNXR105307.
- CoA + Acetyl adenylate => H+ + AMP + Acetyl-CoA in the cytosol. acetyl adenylate:CoA acetyltransferase (EC 6.2.1.1), encoded by NZ_CP004387_1_3467316_3469235 or NZ_CP004387_1_3580143_3582077. KEGG R00236; MetaNetX MNXR105304.